Phenylobacterium-zucineum (paromita98/RECONSTRUCTION-OF-GENOME-SCALE-METABOLIC-MODEL): coumarins biosynthesis (engineered)
Organism: Phenylobacterium zucineum
8 reactions and 10 genes.

1. L-phenylalanine ammonia-lyase (trans-cinnamate-forming) (rxn00495_c0), EC 4.3.1.23, 4.3.1.25
   L-Phenylalanine → NH3 + (E)-Cinnamate  (cytosol)

2. trans-Cinnamate:CoA ligase (AMP-forming) (rxn01613_c0), EC 6.2.1.12
   ATP + CoA + (E)-Cinnamate → H+ + AMP + PPi + Cinnamoyl-CoA  (cytosol)
   Genes: NC_011144_1_1290457_1292223 or NC_011144_1_2892896_2891127 or NC_011144_1_2937175_2938998 or NC_011144_1_604156_602423

3. L-tyrosine ammonia-lyase (trans-p-hydroxycinnamate-forming) (rxn00530_c0), EC 4.3.1.23, 4.3.1.25
   L-Tyrosine → NH3 + 4-Coumarate  (cytosol)
   Genes: NC_011144_1_481992_483491

4. 4-Coumarate:CoA ligase (AMP-forming) (rxn01182_c0), EC 6.2.1.12
   ATP + CoA + 4-Coumarate → H+ + AMP + PPi + 4-Coumaroyl-CoA  (cytosol)
   Genes: NC_011144_1_1290457_1292223 or NC_011144_1_2892896_2891127 or NC_011144_1_2937175_2938998 or NC_011144_1_604156_602423

5. Caffeate:CoA ligase (AMP-forming) (rxn01427_c0), EC 6.2.1.12
   ATP + CoA + Caffeate → H+ + AMP + PPi + Caffeoyl-CoA  (cytosol)
   Genes: NC_011144_1_1290457_1292223 or NC_011144_1_2892896_2891127 or NC_011144_1_2937175_2938998 or NC_011144_1_604156_602423

6. Ferulate:CoA ligase (AMP-forming) (rxn01571_c0), EC 6.2.1.12
   ATP + CoA + Ferulate → H+ + AMP + PPi + Feruloyl-CoA  (cytosol)
   Genes: NC_011144_1_1290457_1292223 or NC_011144_1_1326487_1327887 or NC_011144_1_1526219_1527736 or NC_011144_1_2136872_2138410 or NC_011144_1_2881995_2880433 or NC_011144_1_2892896_2891127 or NC_011144_1_2937175_2938998 or NC_011144_1_3738622_3737087 or NC_011144_1_604156_602423

7. Sinapate:CoA ligase (AMP-forming) (rxn01590_c0), EC 6.2.1.12
   ATP + CoA + Sinapate → H+ + AMP + PPi + Sinapoyl-CoA  (cytosol)
   Genes: NC_011144_1_1290457_1292223 or NC_011144_1_2892896_2891127 or NC_011144_1_2937175_2938998 or NC_011144_1_604156_602423

8. 4-coumarate:CoA ligase (AMP-forming) (rxn04437_c0), EC 6.2.1.12
   ATP + CoA + 5-Hydroxyferulate → AMP + PPi + 5-Hydroxyferuloyl-CoA  (cytosol)
   Genes: NC_011144_1_1290457_1292223 or NC_011144_1_2892896_2891127 or NC_011144_1_2937175_2938998 or NC_011144_1_604156_602423

Genes: NC_011144_1_481992_483491, NC_011144_1_1290457_1292223, NC_011144_1_2892896_2891127, NC_011144_1_2937175_2938998, NC_011144_1_604156_602423, NC_011144_1_1326487_1327887, NC_011144_1_1526219_1527736, NC_011144_1_2136872_2138410, NC_011144_1_2881995_2880433, NC_011144_1_3738622_3737087